One subsystem of Shigella_1 (cgj-tang/MAMBO_MCMC_run), a genome-scale metabolic model of Shigella flexneri 2a str. 301: 8 reactions and 6 genes.
The model file names no subsystems; reactions are grouped by the subsystem or pathway that their identifiers have in BiGG, VMH, KEGG or MetaCyc, so a group may be only a fragment of its pathway.

reaction | equation | compartment | EC | gene rule | PMID
Hydorogen-peroxide:hydrogen-peroxide oxidoreductase | 4 O2 + 2 3-Hydroxyanthranilate <=> 2 H2O2 + 2 H+ + 2 O2- + Cinnavalininate | cytosol_0 | 1.11.1.21, 1.11.1.6 | (fig|198214.7.peg.1766) or (fig|198214.7.peg.4737) | -
5-Hydroxykynurenamine decarboxy-lyase | CO2 + 5-Hydroxykynurenamine <=> H+ + 5-Hydroxykynurenine | cytosol_0 | 4.1.1.28 | fig|198214.7.peg.4755 | -
L-Tryptophan decarboxy-lyase | L-Tryptophan + H+ => CO2 + Tryptamine | cytosol_0 | 4.1.1.105, 4.1.1.28 | fig|198214.7.peg.4755 | -
L tryptophan indole lyase deaminating pyruvate forming | H2O + L-Tryptophan => NH3 + Pyruvate + indol | cytosol_0 | 4.1.99.1 | fig|198214.7.peg.4431 | -
rxn03366 | H2O + NADP + 5-(2'-Formylethyl)-4,6-dihydroxypicolinate <=> NADPH + 2 H+ + 5-(2'-Carboxyethyl)-4,6-dihydroxypicolinate | cytosol_0 | 1.2.1.- | fig|198214.7.peg.4076 | -
rxn03365 | H2O + NAD + 5-(2'-Formylethyl)-4,6-dihydroxypicolinate <=> NADH + 2 H+ + 5-(2'-Carboxyethyl)-4,6-dihydroxypicolinate | cytosol_0 | 1.2.1.- | fig|198214.7.peg.4076 | -
5-Hydroxy-L-tryptophan decarboxy-lyase | H+ + 5-Hydroxy-L-tryptophan <=> CO2 + Serotonin | cytosol_0 | 4.1.1.28 | fig|198214.7.peg.4755 | -
Indole-3-acetamide amidohydrolase | H2O + Indole-3-acetamide => NH3 + Indoleacetate | cytosol_0 | 3.5.1.4 | fig|198214.7.peg.309 | -

Genes: fig|198214.7.peg.1766, fig|198214.7.peg.4737, fig|198214.7.peg.4755, fig|198214.7.peg.4431, fig|198214.7.peg.4076, fig|198214.7.peg.309

Subsystem: Tryptophan metabolism